One subsystem of SRR9220338.asm1 (Gibbons-Lab/2021_microbiome_course_data), a genome-scale metabolic model of an organism or community that the file does not name: 18 reactions and 31 genes.
The model file names no subsystems; reactions are grouped by the subsystem or pathway that their identifiers have in BiGG, VMH, KEGG or MetaCyc, so a group may be only a fragment of its pathway.

reaction | equation | compartment | EC | gene rule | PMID
Aminopropanol dehydrogenase reversible | Aminoacetone + H+ + NADH <-> 1-Aminopropan-2-ol + NAD+ | cytosol | 1.1.1.75, 2.3.1.37 | k141_20_24 | -
Aspartate kinase | L-Aspartate + ATP <-> 4-Phospho-L-aspartate + ADP | cytosol | 2.7.2.4 | k141_176_8 or k141_20_31 or k141_235_1 | -
Aspartate-semialdehyde dehydrogenase | L-Aspartate 4-semialdehyde + NADP+ + Phosphate <-> 4-Phospho-L-aspartate + H+ + NADPH | cytosol | 1.2.1.11 | k141_141_45 or k141_145_92 | -
L-allo-threonine dehydrogenase | L-Allo-threonine + NADP+ <-> L-2-Amino-3-oxobutanoate + H+ + NADPH | cytosol | 1.1.1.381 | k141_81_36 | -
Homoserine dehydrogenase (NADPH) | L-Homoserine + NADP+ <-> L-Aspartate 4-semialdehyde + H+ + NADPH | cytosol | 1.1.1.3 | k141_176_8 or k141_20_31 | -
Dihydrodipicolinate synthase | L-Aspartate 4-semialdehyde + Pyruvate -> 2,3-Dihydrodipicolinate + 2 H2O + H+ | cytosol | - | k141_103_21 | -
Dihydrodipicolinate reductase (NADPH) | 2,3-Dihydrodipicolinate + H+ + NADPH -> NADP+ + 2,3,4,5-Tetrahydrodipicolinate | cytosol | 1.3.1.26 | k141_270_80 | -
Tetrahydrodipicolinate succinylase | H2O + Succinyl-CoA + 2,3,4,5-Tetrahydrodipicolinate -> CoA + N-Succinyl-2-L-amino-6-oxoheptanedioate | cytosol | 2.3.1.117 | k141_246_3 or k141_31_31 | -
Succinyldiaminopimelate transaminase | 2-Oxoglutarate + N-Succinyl-LL-2,6-diaminoheptanedioate <-> L-Glutamate + N-Succinyl-2-L-amino-6-oxoheptanedioate | cytosol | 2.6.1.17 | k141_123_56 or k141_137_4 or k141_145_22 or k141_208_27 or k141_256_53 or k141_2_28 or k141_34_5 or k141_49_2 | -
Homoserine kinase | ATP + L-Homoserine -> ADP + H+ + O-Phospho-L-homoserine | cytosol | 2.7.1.39 | k141_176_7 | -
Threonine synthase | H2O + O-Phospho-L-homoserine -> Phosphate + L-Threonine | cytosol | 4.2.3.1 | k141_176_6 | -
Threonine aldolase | L-Threonine -> Acetaldehyde + Glycine | cytosol | 4.1.2.48, 4.1.2.5 | k141_190_6 or k141_240_32 | -
Phospho-L-threonine phosphatase (periplasmic) | H2O + L-Threonine O-3-phosphate -> Phosphate + L-Threonine | periplasm | 3.1.3 | k141_205_35 or k141_41_17 | -
Succinyl-diaminopimelate desuccinylase | H2O + N-Succinyl-LL-2,6-diaminoheptanedioate -> LL-2,6-Diaminoheptanedioate + Succinate | cytosol | 3.5.1.18 | k141_103_13 | -
Diaminopimelate epimerase | LL-2,6-Diaminoheptanedioate <-> Meso-2,6-Diaminoheptanedioate | cytosol | 5.1.1.7 | k141_95_43 | -
Diaminopimelate decarboxylase | Meso-2,6-Diaminoheptanedioate + H+ -> CO2 + L-Lysine | cytosol | 4.1.1.20 | k141_230_35 | -
Lysine decarboxylase | H+ + L-Lysine -> 1,5-Diaminopentane + CO2 | cytosol | 4.1.1.18 | k141_104_1 or k141_48_69 or k141_48_83 | -
L-allo-Threonine Aldolase | L-Allo-threonine -> Acetaldehyde + Glycine | cytosol | - | k141_190_6 or k141_240_32 | -

Subsystem: Threonine and Lysine Metabolism